# Metabolic pathways - Trichoderma reesei RUT C-30 (part 4 of 10)
KEGG pathway trr01100
Organism: Trichoderma reesei RUT C-30 (Eukaryotes > Fungi > Ascomycetes > Sordariomycetes)
Genes are placed on KEGG's reference pathway by orthology. The organism may not use every step.

[Ergothioneine biosynthesis, fungi, histidine => ergothioneine (module M01061, complete in this genome)]
2) Hercynine <=> S-(Hercyn-2-yl)-L-cysteine S-oxide. Hercynine + L-Cysteine + Oxygen <=> S-(Hercyn-2-yl)-L-cysteine S-oxide + H2O (R11014, EC 1.21.3.10). Catalysed by L-histidine Nalpha-methyltransferase / hercynylcysteine S-oxide synthase: M419DRAFT_103267.
3) S-(Hercyn-2-yl)-L-cysteine S-oxide <=> Ergothioneine. S-(Hercyn-2-yl)-L-cysteine S-oxide + Reduced acceptor <=> Ergothioneine + Pyruvate + Ammonia + Acceptor (R11023, EC 4.4.1.36). Catalysed by hercynylcysteine S-oxide lyase: M419DRAFT_103773, M419DRAFT_128151, M419DRAFT_38825.

[GDP-Man biosynthesis, Man => GDP-Man (module M01015, complete in this genome)]
1) D-Mannose <=> D-Mannose 6-phosphate. ATP + D-Mannose <=> ADP + D-Mannose 6-phosphate (R01326, EC 2.7.1.1). Catalysed by hexokinase: M419DRAFT_141958, M419DRAFT_142102, M419DRAFT_93899.
2) D-Mannose 6-phosphate <=> D-Mannose 1-phosphate (R01818, EC 5.4.2.8). Catalysed by phosphomannomutase: M419DRAFT_97186.
3) D-Mannose 1-phosphate <=> GDP-mannose. GTP + D-Mannose 1-phosphate <=> Diphosphate + GDP-mannose (R00885, EC 2.7.7.13). Catalysed by mannose-1-phosphate guanylyltransferase: M419DRAFT_104488, M419DRAFT_25421; mannose-1-phosphate guanylyltransferase: M419DRAFT_33481.

[Polyamine biosynthesis, arginine => ornithine => putrescine (module M00134, complete in this genome)]
1) L-Arginine <=> L-Ornithine. L-Arginine + H2O <=> L-Ornithine + Urea (R00551, EC 3.5.3.1). Catalysed by arginase: M419DRAFT_138930.
2) L-Ornithine <=> Putrescine. L-Ornithine <=> Putrescine + CO2 (R00670, EC 4.1.1.17). Catalysed by ornithine decarboxylase: M419DRAFT_97943.

[Glutathione biosynthesis, glutamate => glutathione (module M00118, complete in this genome)]
1) L-Glutamate <=> gamma-L-Glutamyl-L-cysteine. ATP + L-Glutamate + L-Cysteine <=> ADP + Orthophosphate + gamma-L-Glutamyl-L-cysteine (R00894, EC 6.3.2.2). Catalysed by glutamate---cysteine ligase catalytic subunit: M419DRAFT_8746; glutamate---cysteine ligase regulatory subunit: M419DRAFT_137346.
2) gamma-L-Glutamyl-L-cysteine <=> Glutathione. ATP + gamma-L-Glutamyl-L-cysteine + Glycine <=> ADP + Orthophosphate + Glutathione (R00497, EC 6.3.2.3). Catalysed by glutathione synthase: M419DRAFT_70294.

[Sphingosine degradation (module M00100, complete in this genome)]
1) Sphingosine <=> Sphingosine 1-phosphate. Sphingosine + ATP <=> Sphingosine 1-phosphate + ADP (R01926, EC 2.7.1.91). Catalysed by sphingosine kinase: M419DRAFT_89774.
2) Sphingosine 1-phosphate <=> Ethanolamine phosphate. Sphingosine 1-phosphate <=> Ethanolamine phosphate + Hexadecenal (R06516, EC 4.1.2.27). Catalysed by sphinganine-1-phosphate aldolase: M419DRAFT_25900.

[Glycogen degradation, glycogen => glucose-6P (module M00855, complete in this genome)]
1) Starch <=> D-Glucose 1-phosphate. Starch + Orthophosphate <=> Amylose + D-Glucose 1-phosphate (R02111, EC 2.4.1.1). Catalysed by glycogen phosphorylase: M419DRAFT_23636; glycogen debranching enzyme: M419DRAFT_73564.
2) D-Glucose 1-phosphate <=> D-Glucose 6-phosphate (R08639, EC 5.4.2.2). Catalysed by phosphoglucomutase: M419DRAFT_107609.

[Lipoic acid biosynthesis, eukaryotes, octanoyl-ACP => dihydrolipoyl-H (module M00882, complete in this genome)]
1) Octanoyl-[acp] <=> [Glycine cleavage system H]-N6-octanoyl-L-lysine. Octanoyl-[acp] + Glycine cleavage system H <=> [Glycine cleavage system H]-N6-octanoyl-L-lysine + Acyl-carrier protein (R12428, EC 2.3.1.181). Catalysed by lipoyl(octanoyl) transferase 2: M419DRAFT_25739.
2) [Glycine cleavage system H]-N6-octanoyl-L-lysine <=> Dihydrolipoylprotein. [Glycine cleavage system H]-N6-octanoyl-L-lysine + [Fe-S] cluster scaffold protein carrying a [4Fe-4S]2+ cluster + 2 S-Adenosyl-L-methionine + 2 Reduced [2Fe-2S] ferredoxin + 8 H+ <=> Dihydrolipoylprotein + [Fe-S] cluster scaffold protein + 2 Hydrogen sulfide + 4 Fe2+ + 2 L-Methionine + 2 5'-Deoxyadenosine + 2 Oxidized [2Fe-2S] ferredoxin (R12424, EC 2.8.1.8). Catalysed by lipoyl synthase: M419DRAFT_103206.

[Ferricrocin biosynthesis, ornithine => ferricrocin (module M01070, complete in this genome)]
1) L-Ornithine <=> N5-Hydroxy-L-ornithine. Reaction R10789 (M419DRAFT_39390), as in step 3 of module M01071.
2) N5-Hydroxy-L-ornithine <=> N5-Acetyl-N5-hydroxy-L-ornithine. N5-Hydroxy-L-ornithine + Acetyl-CoA <=> N5-Acetyl-N5-hydroxy-L-ornithine + CoA (R13749, EC 2.3.1.-). Catalysed by N5-hydroxyornithine acetyltransferase: M419DRAFT_10686.
3) N5-Acetyl-N5-hydroxy-L-ornithine <=> Ferricrocin. 3 N5-Acetyl-N5-hydroxy-L-ornithine + 2 Glycine + L-Serine <=> Ferricrocin (R13750). Catalysed by ferricrocin synthase: M419DRAFT_91563.

[beta-Oxidation (module M00087, partly present)]
1) Palmitoyl-CoA <=> trans-Hexadec-2-enoyl-CoA. Palmitoyl-CoA + FAD <=> trans-Hexadec-2-enoyl-CoA + FADH2 (R01279, EC 1.3.8.7). Catalysed by acyl-CoA dehydrogenase: M419DRAFT_78333, M419DRAFT_7847.
2) trans-Hexadec-2-enoyl-CoA <=> (S)-3-Hydroxyhexadecanoyl-CoA. (S)-3-Hydroxyhexadecanoyl-CoA <=> trans-Hexadec-2-enoyl-CoA + H2O (R04738, EC 4.2.1.17). Catalysed by enoyl-CoA hydratase: M419DRAFT_72207, M419DRAFT_88423.
3) (S)-3-Hydroxyhexadecanoyl-CoA <=> 3-Oxopalmitoyl-CoA. Reaction R04737. No gene is listed for this step.
4) 3-Oxopalmitoyl-CoA <=> Tetradecanoyl-CoA + Acetyl-CoA. Tetradecanoyl-CoA + Acetyl-CoA <=> CoA + 3-Oxopalmitoyl-CoA (R03991, EC 2.3.1.16). Catalysed by acetyl-CoA acyltransferase 1: M419DRAFT_124947, M419DRAFT_140470, M419DRAFT_77793.
5) Tetradecanoyl-CoA <=> trans-Tetradec-2-enoyl-CoA. Tetradecanoyl-CoA + FAD <=> trans-Tetradec-2-enoyl-CoA + FADH2 (R03990, EC 1.3.8.7). Catalysed by acyl-CoA dehydrogenase: M419DRAFT_78333, M419DRAFT_7847.
6) trans-Tetradec-2-enoyl-CoA <=> (S)-3-Hydroxytetradecanoyl-CoA. (S)-3-Hydroxytetradecanoyl-CoA <=> trans-Tetradec-2-enoyl-CoA + H2O (R04740, EC 4.2.1.17). Catalysed by enoyl-CoA hydratase: M419DRAFT_72207, M419DRAFT_88423.
7) (S)-3-Hydroxytetradecanoyl-CoA <=> 3-Oxotetradecanoyl-CoA. Reaction R04739. No gene is listed for this step.
8) 3-Oxotetradecanoyl-CoA <=> Lauroyl-CoA + Acetyl-CoA. Lauroyl-CoA + Acetyl-CoA <=> CoA + 3-Oxotetradecanoyl-CoA (R03858, EC 2.3.1.16). Catalysed by acetyl-CoA acyltransferase 1: M419DRAFT_124947, M419DRAFT_140470, M419DRAFT_77793.
9) Lauroyl-CoA <=> 2-trans-Dodecenoyl-CoA. Lauroyl-CoA + FAD <=> 2-trans-Dodecenoyl-CoA + FADH2 (R03857, EC 1.3.8.7). Catalysed by acyl-CoA dehydrogenase: M419DRAFT_78333, M419DRAFT_7847.
10) 2-trans-Dodecenoyl-CoA <=> (S)-3-Hydroxydodecanoyl-CoA. (S)-3-Hydroxydodecanoyl-CoA <=> 2-trans-Dodecenoyl-CoA + H2O (R04170, EC 4.2.1.17). Catalysed by enoyl-CoA hydratase: M419DRAFT_72207, M419DRAFT_88423.
11) (S)-3-Hydroxydodecanoyl-CoA <=> 3-Oxododecanoyl-CoA. Reaction R04741. No gene is listed for this step.
12) 3-Oxododecanoyl-CoA <=> Decanoyl-CoA + Acetyl-CoA. Decanoyl-CoA + Acetyl-CoA <=> CoA + 3-Oxododecanoyl-CoA (R04742, EC 2.3.1.16). Catalysed by acetyl-CoA acyltransferase 1: M419DRAFT_124947, M419DRAFT_140470, M419DRAFT_77793.
13) Decanoyl-CoA <=> trans-Dec-2-enoyl-CoA. Decanoyl-CoA + FAD <=> trans-Dec-2-enoyl-CoA + FADH2 (R04754, EC 1.3.8.7). Catalysed by acyl-CoA dehydrogenase: M419DRAFT_78333, M419DRAFT_7847.
14) trans-Dec-2-enoyl-CoA <=> (S)-Hydroxydecanoyl-CoA. (S)-Hydroxydecanoyl-CoA <=> trans-Dec-2-enoyl-CoA + H2O (R04744, EC 4.2.1.17). Catalysed by enoyl-CoA hydratase: M419DRAFT_72207, M419DRAFT_88423.
15) (S)-Hydroxydecanoyl-CoA <=> 3-Oxodecanoyl-CoA. Reaction R04743. No gene is listed for this step.
16) 3-Oxodecanoyl-CoA <=> Octanoyl-CoA + Acetyl-CoA. Octanoyl-CoA + Acetyl-CoA <=> CoA + 3-Oxodecanoyl-CoA (R03778, EC 2.3.1.16). Catalysed by acetyl-CoA acyltransferase 1: M419DRAFT_124947, M419DRAFT_140470, M419DRAFT_77793.
17) Octanoyl-CoA <=> trans-Oct-2-enoyl-CoA. Octanoyl-CoA + FAD <=> trans-Oct-2-enoyl-CoA + FADH2 (R03777, EC 1.3.8.7). Catalysed by acyl-CoA dehydrogenase: M419DRAFT_78333, M419DRAFT_7847.
18) trans-Oct-2-enoyl-CoA <=> (S)-3-Hydroxyoctanoyl-CoA. (S)-3-Hydroxyoctanoyl-CoA <=> trans-Oct-2-enoyl-CoA + H2O (R04746, EC 4.2.1.17). Catalysed by enoyl-CoA hydratase: M419DRAFT_72207, M419DRAFT_88423.
19) (S)-3-Hydroxyoctanoyl-CoA <=> 3-Oxooctanoyl-CoA. Reaction R04745. No gene is listed for this step.
20) 3-Oxooctanoyl-CoA <=> Hexanoyl-CoA + Acetyl-CoA. Hexanoyl-CoA + Acetyl-CoA <=> CoA + 3-Oxooctanoyl-CoA (R04747, EC 2.3.1.16). Catalysed by acetyl-CoA acyltransferase 1: M419DRAFT_124947, M419DRAFT_140470, M419DRAFT_77793.
21) Hexanoyl-CoA <=> trans-Hex-2-enoyl-CoA. Hexanoyl-CoA + FAD <=> trans-Hex-2-enoyl-CoA + FADH2 (R04751, EC 1.3.8.5, 1.3.8.7). Catalysed by acyl-CoA dehydrogenase: M419DRAFT_78333, M419DRAFT_7847; short-chain 2-methylacyl-CoA dehydrogenase: M419DRAFT_96652.
22) trans-Hex-2-enoyl-CoA <=> (S)-Hydroxyhexanoyl-CoA. (S)-Hydroxyhexanoyl-CoA <=> trans-Hex-2-enoyl-CoA + H2O (R04749, EC 4.2.1.17). Catalysed by enoyl-CoA hydratase: M419DRAFT_72207, M419DRAFT_88423.
23) (S)-Hydroxyhexanoyl-CoA <=> 3-Oxohexanoyl-CoA. Reaction R04748. No gene is listed for this step.
24) 3-Oxohexanoyl-CoA <=> Butanoyl-CoA + Acetyl-CoA. Acetyl-CoA + Butanoyl-CoA <=> CoA + 3-Oxohexanoyl-CoA (R01177, EC 2.3.1.16, 2.3.1.9). Catalysed by acetyl-CoA C-acetyltransferase: M419DRAFT_25472, M419DRAFT_95607; acetyl-CoA acyltransferase 1: M419DRAFT_124947, M419DRAFT_140470, M419DRAFT_77793.
25) Butanoyl-CoA <=> Crotonoyl-CoA. Butanoyl-CoA + FAD <=> FADH2 + Crotonoyl-CoA (R01175, EC 1.3.8.7). Catalysed by acyl-CoA dehydrogenase: M419DRAFT_78333, M419DRAFT_7847; short-chain 2-methylacyl-CoA dehydrogenase: M419DRAFT_96652.
26) Crotonoyl-CoA <=> (S)-3-Hydroxybutanoyl-CoA. (S)-3-Hydroxybutanoyl-CoA <=> Crotonoyl-CoA + H2O (R03026, EC 4.2.1.17). Catalysed by enoyl-CoA hydratase: M419DRAFT_72207, M419DRAFT_88423.
27) (S)-3-Hydroxybutanoyl-CoA <=> Acetoacetyl-CoA. Reaction R01975. No gene is listed for this step.
28) Acetoacetyl-CoA <=> Acetyl-CoA. 2 Acetyl-CoA <=> CoA + Acetoacetyl-CoA (R00238, EC 2.3.1.16, 2.3.1.9). Catalysed by acetyl-CoA C-acetyltransferase: M419DRAFT_25472, M419DRAFT_95607; acetyl-CoA acyltransferase 1: M419DRAFT_124947, M419DRAFT_140470, M419DRAFT_77793.

[Cholesterol biosynthesis, FPP => cholesterol (module M00101, partly present)]
1) trans,trans-Farnesyl diphosphate <=> Presqualene diphosphate. Reaction R00702 (M419DRAFT_25484), as in step 1 of module M00102.
2) Presqualene diphosphate <=> Squalene. Reaction R02872 (M419DRAFT_25484), as in step 2 of module M00102.
3) Squalene <=> (S)-2,3-Epoxysqualene. Reaction R02874 (M419DRAFT_109136), as in step 3 of module M00102.
4) (S)-2,3-Epoxysqualene <=> Lanosterol. Reaction R03199 (M419DRAFT_136748), as in step 4 of module M00102.
5) Lanosterol <=> 4,4-Dimethyl-5alpha-cholesta-8,14,24-trien-3beta-ol. Reaction R05640 (M419DRAFT_107898), as in step 5 of module M00102.
6) 4,4-Dimethyl-5alpha-cholesta-8,14,24-trien-3beta-ol <=> 14-Demethyllanosterol. Reaction R05639 (M419DRAFT_141503, M419DRAFT_99422), as in step 6 of module M00102.
7) 14-Demethyllanosterol <=> 4alpha-Methylzymosterol-4-carboxylate. Reaction R07509 (M419DRAFT_121962), as in step 7 of module M00102.
8) 4alpha-Methylzymosterol-4-carboxylate <=> 3-Keto-4-methylzymosterol. Reaction R07494 (M419DRAFT_25332), as in step 8 of module M00102.
9) 3-Keto-4-methylzymosterol <=> 4alpha-Methylzymosterol. Reaction R07495 (M419DRAFT_72950), as in step 9 of module M00102.
10) 4alpha-Methylzymosterol <=> 4alpha-Carboxy-5alpha-cholesta-8,24-dien-3beta-ol. Reaction R12403 (M419DRAFT_121962), as in step 10 of module M00102.
11) 4alpha-Carboxy-5alpha-cholesta-8,24-dien-3beta-ol <=> Zymosterone. Reaction R12404 (M419DRAFT_25332), as in step 11 of module M00102.
12) Zymosterone <=> Zymosterol. Reaction R12405 (M419DRAFT_72950), as in step 12 of module M00102.
13) Zymosterol <=> 5alpha-Cholest-8-en-3beta-ol. Zymosterol + NADPH + H+ <=> 5alpha-Cholest-8-en-3beta-ol + NADP+ (R07498, EC 1.3.1.72). Catalysed by Delta24-sterol reductase: M419DRAFT_109375, M419DRAFT_137163, M419DRAFT_73170.
14) 5alpha-Cholest-8-en-3beta-ol <=> Lathosterol. Lathosterol <=> 5alpha-Cholest-8-en-3beta-ol (R03353, EC 5.3.3.5). Catalysed by cholestenol Delta-isomerase: M419DRAFT_133622, M419DRAFT_25753.
15) Lathosterol <=> 7-Dehydrocholesterol. Lathosterol + 2 Ferrocytochrome b5 + Oxygen + 2 H+ <=> 7-Dehydrocholesterol + 2 Ferricytochrome b5 + 2 H2O (R07215, EC 1.14.19.20). Catalysed by Delta7-sterol 5-desaturase: M419DRAFT_104664.
16) 7-Dehydrocholesterol <=> Cholesterol. Reaction R01451 or R01456. No gene is listed for this step.

[Reductive pentose phosphate cycle (Calvin cycle) (module M00165, partly present)]
1) CO2 + D-Ribulose 1,5-bisphosphate <=> 3-Phospho-D-glycerate. Reaction R00024. No gene is listed for this step.
2) 3-Phospho-D-glycerate <=> 3-Phospho-D-glyceroyl phosphate. Reaction R01512 (M419DRAFT_113180), as in step 7 of module M00001.
3) 3-Phospho-D-glyceroyl phosphate <=> D-Glyceraldehyde 3-phosphate. Reaction R01061 (M419DRAFT_121593), as in step 6 of module M00001.
4) D-Glyceraldehyde 3-phosphate <=> Glycerone phosphate. Reaction R01015 (M419DRAFT_89810, M419DRAFT_99673), as in step 5 of module M00001.
5) D-Glyceraldehyde 3-phosphate + Glycerone phosphate <=> D-Fructose 1,6-bisphosphate. Reaction R01068 (M419DRAFT_100873, M419DRAFT_38860), as in step 4 of module M00001.
6) D-Fructose 1,6-bisphosphate <=> D-Fructose 6-phosphate. Reaction R00762 (M419DRAFT_83821), as in step 8 of module M00003.
7) D-Fructose 6-phosphate + D-Glyceraldehyde 3-phosphate <=> D-Erythrose 4-phosphate + D-Xylulose 5-phosphate. Reaction R01067 (M419DRAFT_110941), as in step 8 of module M00004.
8) D-Erythrose 4-phosphate + Glycerone phosphate <=> Sedoheptulose 1,7-bisphosphate. Sedoheptulose 1,7-bisphosphate <=> Glycerone phosphate + D-Erythrose 4-phosphate (R01829, EC 4.1.2.13). Catalysed by fructose-bisphosphate aldolase, class II: M419DRAFT_100873, M419DRAFT_38860.
9) From the product of step 7: D-Erythrose 4-phosphate + D-Fructose 6-phosphate <=> Sedoheptulose 7-phosphate + D-Glyceraldehyde 3-phosphate. Reaction R08575 (M419DRAFT_101392, M419DRAFT_136351, M419DRAFT_85666), as in step 7 of module M00004.
10) From the product of step 8: Sedoheptulose 1,7-bisphosphate <=> Sedoheptulose 7-phosphate. Sedoheptulose 1,7-bisphosphate + H2O <=> Sedoheptulose 7-phosphate + Orthophosphate (R01845, EC 3.1.3.37). Catalysed by sedoheptulose-bisphosphatase: M419DRAFT_85942.
11) Sedoheptulose 7-phosphate + D-Glyceraldehyde 3-phosphate <=> D-Ribose 5-phosphate + D-Xylulose 5-phosphate. Reaction R01641 (M419DRAFT_110941), as in step 6 of module M00004.
12) D-Ribose 5-phosphate <=> D-Ribulose 5-phosphate. Reaction R01056 (M419DRAFT_95167, M419DRAFT_38814), as in step 5 of module M00004.
13) From the product of step 11: D-Xylulose 5-phosphate <=> D-Ribulose 5-phosphate. Reaction R01529 (M419DRAFT_127630), as in step 4 of module M00004.
14) D-Ribulose 5-phosphate <=> D-Ribulose 1,5-bisphosphate. Reaction R01523. No gene is listed for this step.

[Tetrahydrofolate biosynthesis, GTP => THF (module M00126, partly present)]
1) GTP <=> Formamidopyrimidine nucleoside triphosphate. GTP + H2O <=> Formamidopyrimidine nucleoside triphosphate (R00428, EC 3.5.4.16). Catalysed by GTP cyclohydrolase IA: M419DRAFT_94575.
2) Formamidopyrimidine nucleoside triphosphate <=> 2,5-Diaminopyrimidine nucleoside triphosphate. Formamidopyrimidine nucleoside triphosphate + H2O <=> 2,5-Diaminopyrimidine nucleoside triphosphate + Formate (R05046, EC 3.5.4.16). Catalysed by GTP cyclohydrolase IA: M419DRAFT_94575.
3) 2,5-Diaminopyrimidine nucleoside triphosphate <=> 2,5-Diamino-6-(5'-triphosphoryl-3',4'-trihydroxy-2'-oxopentyl)-amino-4-oxopyrimidine (R05048, EC 3.5.4.16). Catalysed by GTP cyclohydrolase IA: M419DRAFT_94575.
4) 2,5-Diamino-6-(5'-triphosphoryl-3',4'-trihydroxy-2'-oxopentyl)-amino-4-oxopyrimidine <=> 7,8-Dihydroneopterin 3'-triphosphate. 7,8-Dihydroneopterin 3'-triphosphate + H2O <=> 2,5-Diamino-6-(5'-triphosphoryl-3',4'-trihydroxy-2'-oxopentyl)-amino-4-oxopyrimidine (R04639, EC 3.5.4.16). Catalysed by GTP cyclohydrolase IA: M419DRAFT_94575.
5) 7,8-Dihydroneopterin 3'-triphosphate <=> Dihydroneopterin phosphate. Reaction R04638. No gene is listed for this step.
6) Dihydroneopterin phosphate <=> 7,8-Dihydroneopterin. Reaction R04621. No gene is listed for this step.
  Alternative to steps 5-6: 7,8-Dihydroneopterin 3'-triphosphate <=> 7,8-Dihydroneopterin. 7,8-Dihydroneopterin 3'-triphosphate + 3 H2O <=> 7,8-Dihydroneopterin + 3 Orthophosphate (R04620, EC 3.1.3.1). Catalysed by alkaline phosphatase: M419DRAFT_128306; alkaline phosphatase D: M419DRAFT_98137.
7) 7,8-Dihydroneopterin <=> 6-(Hydroxymethyl)-7,8-dihydropterin. Reaction R03504. No gene is listed for this step.
8) 6-(Hydroxymethyl)-7,8-dihydropterin <=> 6-Hydroxymethyl-7,8-dihydropterin diphosphate. ATP + 6-(Hydroxymethyl)-7,8-dihydropterin <=> AMP + 6-Hydroxymethyl-7,8-dihydropterin diphosphate (R03503, EC 2.7.6.3). Catalysed by 2-amino-4-hydroxy-6-hydroxymethyldihydropteridine diphosphokinase / dihydropteroate synthase: M419DRAFT_5799.
9) From the product of step 7: 6-(Hydroxymethyl)-7,8-dihydropterin <=> Dihydropteroate. 6-(Hydroxymethyl)-7,8-dihydropterin + 4-Aminobenzoate <=> Dihydropteroate + H2O (R03066, EC 2.5.1.15). Catalysed by 2-amino-4-hydroxy-6-hydroxymethyldihydropteridine diphosphokinase / dihydropteroate synthase: M419DRAFT_5799.
10) From the product of step 8: 6-Hydroxymethyl-7,8-dihydropterin diphosphate <=> Dihydropteroate. 6-Hydroxymethyl-7,8-dihydropterin diphosphate + 4-Aminobenzoate <=> Diphosphate + Dihydropteroate (R03067, EC 2.5.1.15). Catalysed by 2-amino-4-hydroxy-6-hydroxymethyldihydropteridine diphosphokinase / dihydropteroate synthase: M419DRAFT_5799.
11) Dihydropteroate <=> Dihydrofolate. ATP + Dihydropteroate + L-Glutamate <=> ADP + Orthophosphate + Dihydrofolate (R02237, EC 6.3.2.12, 6.3.2.17). Catalysed by folylpolyglutamate synthase: M419DRAFT_131025, M419DRAFT_36344; dihydrofolate synthase: M419DRAFT_12013.
12) Dihydrofolate <=> Tetrahydrofolate. Tetrahydrofolate + NAD+ <=> Dihydrofolate + NADH + H+ (R00936, EC 1.5.1.3). Catalysed by dihydrofolate reductase: M419DRAFT_71055. Alternatively: Tetrahydrofolate + NADP+ <=> Dihydrofolate + NADPH + H+ (R00939, EC 1.5.1.3). Catalysed by dihydrofolate reductase: M419DRAFT_71055.

[Lysine biosynthesis, AAA pathway, 2-oxoglutarate => 2-aminoadipate => lysine (module M00030, partly present)]
1) 2-Oxoglutarate + Acetyl-CoA <=> (R)-2-Hydroxybutane-1,2,4-tricarboxylate. Acetyl-CoA + H2O + 2-Oxoglutarate <=> (R)-2-Hydroxybutane-1,2,4-tricarboxylate + CoA (R00271, EC 2.3.3.14). Catalysed by homocitrate synthase: M419DRAFT_111054.
2) (R)-2-Hydroxybutane-1,2,4-tricarboxylate <=> (Z)-But-1-ene-1,2,4-tricarboxylate. Reaction R03444. No gene is listed for this step.
3) (Z)-But-1-ene-1,2,4-tricarboxylate <=> Homoisocitrate. Homoisocitrate <=> (Z)-But-1-ene-1,2,4-tricarboxylate + H2O (R04371, EC 4.2.1.36). Catalysed by homoaconitate hydratase: M419DRAFT_142874.
4) Homoisocitrate <=> 2-Oxoadipate. Homoisocitrate + NAD+ <=> 2-Oxoadipate + CO2 + NADH + H+ (R01934, EC 1.1.1.87). Catalysed by homoisocitrate dehydrogenase: M419DRAFT_138813.
5) 2-Oxoadipate <=> L-2-Aminoadipate. L-2-Aminoadipate + 2-Oxoglutarate <=> 2-Oxoadipate + L-Glutamate (R01939, EC 2.6.1.39). Catalysed by aromatic amino acid aminotransferase I / 2-aminoadipate transaminase: M419DRAFT_7300, M419DRAFT_99227.
6) L-2-Aminoadipate <=> L-2-Aminoadipate adenylate. L-2-Aminoadipate + ATP <=> L-2-Aminoadipate adenylate + Diphosphate (R03098, EC 1.2.1.95). Catalysed by L-2-aminoadipate reductase: M419DRAFT_67857.
7) L-2-Aminoadipate adenylate <=> alpha-Aminoadipoyl-S-acyl enzyme. L-2-Aminoadipate adenylate + Holo-Lys2 <=> alpha-Aminoadipoyl-S-acyl enzyme + AMP (R04863, EC 1.2.1.95). Catalysed by L-2-aminoadipate reductase: M419DRAFT_67857.
8) alpha-Aminoadipoyl-S-acyl enzyme <=> L-2-Aminoadipate 6-semialdehyde. alpha-Aminoadipoyl-S-acyl enzyme + NADPH + H+ <=> L-2-Aminoadipate 6-semialdehyde + Holo-Lys2 + NADP+ (R04390, EC 1.2.1.95). Catalysed by L-2-aminoadipate reductase: M419DRAFT_67857.
9) L-2-Aminoadipate 6-semialdehyde <=> N6-(L-1,3-Dicarboxypropyl)-L-lysine. N6-(L-1,3-Dicarboxypropyl)-L-lysine + NADP+ + H2O <=> L-Glutamate + L-2-Aminoadipate 6-semialdehyde + NADPH + H+ (R02315, EC 1.5.1.10). Catalysed by saccharopine dehydrogenase (NADP+, L-glutamate forming): M419DRAFT_88293.
10) N6-(L-1,3-Dicarboxypropyl)-L-lysine <=> L-Lysine. N6-(L-1,3-Dicarboxypropyl)-L-lysine + NAD+ + H2O <=> L-Lysine + 2-Oxoglutarate + NADH + H+ (R00715, EC 1.5.1.7). Catalysed by saccharopine dehydrogenase (NAD+, L-lysine forming): M419DRAFT_135482.

[GPI-anchor biosynthesis, core oligosaccharide (module M00065, partly present)]
1) 1-Phosphatidyl-D-myo-inositol <=> (GlcNAc)1 (Ino-P)1. UDP-N-acetyl-D-glucosamine + 1-Phosphatidyl-D-myo-inositol <=> UDP + G00143 (R05916, EC 2.4.1.198). Catalysed by phosphatidylinositol N-acetylglucosaminyltransferase subunit A: M419DRAFT_78942; phosphatidylinositol N-acetylglucosaminyltransferase subunit H: M419DRAFT_87466; phosphatidylinositol N-acetylglucosaminyltransferase subunit C: M419DRAFT_84465; phosphatidylinositol N-acetylglucosaminyltransferase subunit Q: M419DRAFT_98306; dolichol phosphate-mannose biosynthesis regulatory protein: M419DRAFT_117739.
2) (GlcNAc)1 (Ino-P)1 <=> (GlcN)1 (Ino-P)1. G00143 + H2O <=> G00144 + Acetate (R05917, EC 3.5.1.89). Catalysed by N-acetylglucosaminylphosphatidylinositol deacetylase: M419DRAFT_24178, M419DRAFT_74933.
3) (GlcN)1 (Ino-P)1 <=> (GlcN)1 (Ino(acyl)-P)1. G00144 + Palmitoyl-CoA <=> G00145 + CoA (R05918, EC 2.3.-.-). Catalysed by glucosaminylphosphatidylinositol acyltransferase: M419DRAFT_82112.
4) (GlcN)1 (Ino(acyl)-P)1 <=> (GlcN)1 (Ino(acyl)-P)1 (Man)1. Dolichyl phosphate D-mannose + G00145 <=> Dolichyl phosphate + G00146 (R05919, EC 2.4.1.-). Catalysed by GPI mannosyltransferase 1 subunit M: M419DRAFT_9725.
5) (GlcN)1 (Ino(acyl)-P)1 (Man)1 <=> (GlcN)1 (Ino(acyl)-P)1 (Man)2. G00146 + Dolichyl phosphate D-mannose <=> G13128 + Dolichyl phosphate (R12350, EC 2.4.1.-). Catalysed by GPI mannosyltransferase 2: M419DRAFT_6176.
6) (GlcN)1 (Ino(acyl)-P)1 (Man)2 <=> (GlcN)1 (Ino(acyl)-P)1 (Man)2 (EtN)1 (P)1. G13128 + Phosphatidylethanolamine <=> G00148 + 1,2-Diacyl-sn-glycerol (R12351, EC 2.7.-.-). Catalysed by GPI ethanolamine phosphate transferase 1: M419DRAFT_72136.
7) (GlcN)1 (Ino(acyl)-P)1 (Man)2 (EtN)1 (P)1 <=> (GlcN)1 (Ino(acyl)-P)1 (Man)3 (EtN)1 (P)1. Dolichyl phosphate D-mannose + G00148 <=> Dolichyl phosphate + G00149 (R05922, EC 2.4.1.-). Catalysed by GPI mannosyltransferase 3: M419DRAFT_102669.
8) (GlcN)1 (Ino(acyl)-P)1 (Man)3 (EtN)1 (P)1 <=> (GlcN)1 (Ino(acyl)-P)1 (Man)3 (EtN)2 (P)2. Phosphatidylethanolamine + G00149 <=> 1,2-Diacyl-sn-glycerol + G13044 (R08107, EC 2.7.-.-). Catalysed by GPI ethanolamine phosphate transferase 2/3 subunit F: M419DRAFT_133228; GPI ethanolamine phosphate transferase 3 subunit O: M419DRAFT_86379.
9) (GlcN)1 (Ino(acyl)-P)1 (Man)3 (EtN)2 (P)2 <=> (GlcN)1 (Ino(acyl)-P)1 (Man)3 (EtN)3 (P)3. Phosphatidylethanolamine + G13044 <=> 1,2-Diacyl-sn-glycerol + G13152 (R12702, EC 2.7.-.-). Catalysed by GPI ethanolamine phosphate transferase 2/3 subunit F: M419DRAFT_133228; ethanolamine phosphate transferase 2 subunit G: M419DRAFT_92072.

[Heme biosynthesis, plants and bacteria, glutamate => heme (module M00121, partly present)]
1) L-Glutamate <=> L-Glutamyl-tRNA(Glu). tRNA(Glu) + L-Glutamate + ATP <=> L-Glutamyl-tRNA(Glu) + Diphosphate + AMP (R05578, EC 6.1.1.17). Catalysed by glutamyl-tRNA synthetase: M419DRAFT_109470, M419DRAFT_128253.
2) L-Glutamyl-tRNA(Glu) <=> (S)-4-Amino-5-oxopentanoate. Reaction R04109. No gene is listed for this step.
3) (S)-4-Amino-5-oxopentanoate <=> 5-Aminolevulinate. 5-Aminolevulinate <=> (S)-4-Amino-5-oxopentanoate (R02272, EC 5.4.3.8). Catalysed by glutamate-1-semialdehyde 2,1-aminomutase: M419DRAFT_111892.
4) 5-Aminolevulinate <=> Porphobilinogen. Reaction R00036 (M419DRAFT_101635), as in step 2 of module M00868.
5) Porphobilinogen <=> Hydroxymethylbilane. Reaction R00084 (M419DRAFT_128965, M419DRAFT_133213), as in step 3 of module M00868.
6) Hydroxymethylbilane <=> Uroporphyrinogen III. Reaction R03165 (M419DRAFT_77750), as in step 4 of module M00868.
7) Uroporphyrinogen III <=> Coproporphyrinogen III. Reaction R03197 (M419DRAFT_80225), as in step 5 of module M00868.
8) Coproporphyrinogen III <=> Protoporphyrinogen IX. Reaction R03220 (M419DRAFT_102759), as in step 6 of module M00868.
9) Protoporphyrinogen IX <=> Protoporphyrin. Reaction R03222 (M419DRAFT_137307), as in step 7 of module M00868.
10) Protoporphyrin <=> Heme. Reaction R00310 (M419DRAFT_141244), as in step 8 of module M00868.

[De novo pyrimidine biosynthesis, glutamine (+ PRPP) => UMP (module M00051, partly present)]
1) L-Glutamine <=> Carbamoyl phosphate. 2 ATP + L-Glutamine + HCO3- + H2O <=> 2 ADP + Orthophosphate + L-Glutamate + Carbamoyl phosphate (R00575, EC 6.3.5.5). Catalysed by carbamoyl-phosphate synthase large subunit: M419DRAFT_141719; carbamoyl-phosphate synthase small subunit: M419DRAFT_79395; carbamoyl-phosphate synthase / aspartate carbamoyltransferase: M419DRAFT_5640.
2) Carbamoyl phosphate <=> N-Carbamoyl-L-aspartate. Carbamoyl phosphate + L-Aspartate <=> Orthophosphate + N-Carbamoyl-L-aspartate (R01397, EC 2.1.3.2). Catalysed by carbamoyl-phosphate synthase / aspartate carbamoyltransferase: M419DRAFT_5640.
3) N-Carbamoyl-L-aspartate <=> (S)-Dihydroorotate. (S)-Dihydroorotate + H2O <=> N-Carbamoyl-L-aspartate (R01993, EC 3.5.2.3). Catalysed by dihydroorotase: M419DRAFT_138752.
4) (S)-Dihydroorotate <=> Orotate. (S)-Dihydroorotate + Fumarate <=> Orotate + Succinate (R01867, EC 1.3.98.1). Catalysed by dihydroorotate dehydrogenase (fumarate): M419DRAFT_133060. Alternatively: (S)-Dihydroorotate + Quinone <=> Orotate + Hydroquinone (R01868, EC 1.3.5.2). Catalysed by dihydroorotate dehydrogenase: M419DRAFT_24082.
5) Orotate + 5-Phospho-alpha-D-ribose 1-diphosphate <=> Orotidine 5'-phosphate. Orotidine 5'-phosphate + Diphosphate <=> Orotate + 5-Phospho-alpha-D-ribose 1-diphosphate (R01870, EC 2.4.2.10). Catalysed by orotate phosphoribosyltransferase: M419DRAFT_104102; uridine monophosphate synthetase: M419DRAFT_139783.
6) Orotidine 5'-phosphate <=> UMP. Orotidine 5'-phosphate <=> UMP + CO2 (R00965, EC 4.1.1.23). Catalysed by uridine monophosphate synthetase: M419DRAFT_139783.

[Methionine salvage pathway (module M00034, partly present)]
1) L-Methionine <=> S-Adenosyl-L-methionine. Reaction R00177 (M419DRAFT_107551), as in step 1 of module M00035.
2) S-Adenosyl-L-methionine <=> S-Adenosylmethioninamine. S-Adenosyl-L-methionine + H+ <=> S-Adenosylmethioninamine + CO2 (R00178, EC 4.1.1.50). Catalysed by S-adenosylmethionine decarboxylase: M419DRAFT_77220.
3) S-Adenosylmethioninamine <=> 5'-Methylthioadenosine. S-Adenosylmethioninamine + Putrescine <=> 5'-Methylthioadenosine + Spermidine (R01920, EC 2.5.1.16). Catalysed by spermidine synthase: M419DRAFT_99341.
4) 5'-Methylthioadenosine <=> 5-Methylthio-D-ribose. Reaction R01401. No gene is listed for this step.
5) 5-Methylthio-D-ribose <=> S-Methyl-5-thio-D-ribose 1-phosphate. Reaction R04143. No gene is listed for this step.
  Alternative to steps 4-5: 5'-Methylthioadenosine <=> S-Methyl-5-thio-D-ribose 1-phosphate. 5'-Methylthioadenosine + Orthophosphate <=> Adenine + S-Methyl-5-thio-D-ribose 1-phosphate (R01402, EC 2.4.2.28). Catalysed by 5'-methylthioadenosine phosphorylase: M419DRAFT_124889.
6) S-Methyl-5-thio-D-ribose 1-phosphate <=> S-Methyl-5-thio-D-ribulose 1-phosphate (R04420, EC 5.3.1.23). Catalysed by methylthioribose-1-phosphate isomerase: M419DRAFT_140495.
7) S-Methyl-5-thio-D-ribulose 1-phosphate <=> 2,3-Diketo-5-methylthiopentyl-1-phosphate. S-Methyl-5-thio-D-ribulose 1-phosphate <=> 2,3-Diketo-5-methylthiopentyl-1-phosphate + H2O (R07392, EC 4.2.1.109). Catalysed by methylthioribulose-1-phosphate dehydratase: M419DRAFT_135281.
8) 2,3-Diketo-5-methylthiopentyl-1-phosphate <=> 2-Hydroxy-3-keto-5-methylthiopentenyl-1-phosphate. Reaction R07393. No gene is listed for this step.
9) 2-Hydroxy-3-keto-5-methylthiopentenyl-1-phosphate <=> 1,2-Dihydroxy-5-(methylthio)pent-1-en-3-one. Reaction R07394. No gene is listed for this step.
  Alternative to steps 8-9: 2,3-Diketo-5-methylthiopentyl-1-phosphate <=> 1,2-Dihydroxy-5-(methylthio)pent-1-en-3-one. 2,3-Diketo-5-methylthiopentyl-1-phosphate + H2O <=> 1,2-Dihydroxy-5-(methylthio)pent-1-en-3-one + Orthophosphate (R07395, EC 3.1.3.77). Catalysed by enolase-phosphatase E1: M419DRAFT_134625.
10) 1,2-Dihydroxy-5-(methylthio)pent-1-en-3-one <=> 4-Methylthio-2-oxobutanoic acid. Reaction R07364. No gene is listed for this step.
11) 4-Methylthio-2-oxobutanoic acid => L-Methionine. Reaction R07396 or R12507. No gene is listed for this step.

[Photorespiration (module M00532, partly present)]
1) D-Ribulose 1,5-bisphosphate <=> 2-Phosphoglycolate + 3-Phospho-D-glycerate. Reaction R03140. No gene is listed for this step.
2) 2-Phosphoglycolate <=> Glycolate. Reaction R01334. No gene is listed for this step.
3) Glycolate + Oxygen <=> Glyoxylate + Hydrogen peroxide. Reaction R00475. No gene is listed for this step.
4) Hydrogen peroxide => Oxygen. 2 Hydrogen peroxide <=> Oxygen + 2 H2O (R00009, EC 1.11.1.6). Catalysed by catalase: M419DRAFT_111076, M419DRAFT_13147, M419DRAFT_24060, M419DRAFT_34795, M419DRAFT_37947, M419DRAFT_39633, M419DRAFT_70058.
